seed:Pyruvate metabolism II/ acetyl-CoA, acetogenesis from pyruvate/Pyruvate to AcetylCoA in Pseudomonas putida KT2440
Subsystem of Pseudomonas putida KT2440 merged with RP_model_1_4 (brsynth/rptools), a genome-scale metabolic model of Pseudomonas putida KT2440. It holds 8 reactions and 13 genes.

1. R2DA81553, EC 2.3.1.12, 2.3.1.168
   (R)-dihydrolipoamide + acetyl-CoA ⇌ CoA + S(6)-acetyldihydrolipoamide  (cytoplasm)
   Genes: Q88QZ6_PSEPK

2. R3662C7FC, EC 6.2.1.1
   diphosphate + AMP + acetyl-CoA ⇌ CoA + acetate + ATP  (cytoplasm)
   Genes: ACSA1_PSEPK or ACSA2_PSEPK

3. R3E60B554, EC 2.7.2.1, 2.7.2.15
   acetate + ATP ⇌ acetyl phosphate + ADP  (cytoplasm)

4. REA1C9317, EC 2.3.1.8
   CoA + acetyl phosphate ⇌ acetyl-CoA + phosphate  (cytoplasm)
   Genes: PTA_PSEPK

5. R60B0BE3, EC 1.2.1.10
   CoA + acetaldehyde + NAD(+) ⇌ H(+) + NADH + acetyl-CoA  (cytoplasm)
   Genes: pWW0_093

6. R65796506_2, EC 1.2.1.3, 1.2.1.5
   2 H(+) + NADH + acetate ⇌ H2O + acetaldehyde + NAD(+)  (cytoplasm)
   Genes: Q88QE9_PSEPK

7. R65796506_1, EC 1.2.1.3, 1.2.1.5
   H2O + acetaldehyde + NAD(+) → 2 H(+) + NADH + acetate  (cytoplasm)
   Genes: Q88CC3_PSEPK or Q88H97_PSEPK or Q88JF5_PSEPK or Q88JG9_PSEPK or Q88JR0_PSEPK or Q88QE9_PSEPK

8. RF10CB6AE, EC 1.8.1.4
   (R)-dihydrolipoamide + NAD(+) ⇌ H(+) + NADH + (R)-lipoamide  (cytoplasm)
   Genes: Q88C17_PSEPK or Q88FB1_PSEPK

Genes: Q88QZ6_PSEPK, ACSA1_PSEPK, ACSA2_PSEPK, pWW0_093, Q88CC3_PSEPK, Q88H97_PSEPK, Q88JF5_PSEPK, Q88JG9_PSEPK, Q88JR0_PSEPK, Q88QE9_PSEPK, PTA_PSEPK, Q88C17_PSEPK, Q88FB1_PSEPK